One subsystem of Path2Models BMID000000140965, a genome-scale metabolic model of Verrucosispora maris (strain AB-18-032): 17 reactions and 7 genes.
The model assigns no subsystems; reactions are grouped by the KEGG pathway of their KEGG reaction, so a group may be only a fragment of its pathway. Arrows are two-way because the pipeline did not curate directions.

reaction | equation | compartment | EC | gene rule | PMID
R07858 | Isorenieratene <=> beta-Isorenieratene | intracellular | - | VAB18032_02430 | -
R07857 | all-trans-beta-carotene <=> beta-Isorenieratene | intracellular | - | VAB18032_02430 | -
carotenoid beta-end group lyase (decyclizing) | neurosporene <=> beta-zeacarotene | intracellular | 5.5.1.-, 5.5.1.19 | VAB18032_21040 | -
carotenoid beta-end group lyase (decyclizing) | beta-zeacarotene <=> 7,8-Dihydro-beta-carotene | intracellular | 5.5.1.19 | VAB18032_21040 | -
carotenoid beta-end group lyase (decyclizing) | all-trans-beta-carotene <=> gamma-carotene | intracellular | 5.5.1.19 | VAB18032_21040 | -
R07541 | gamma-carotene <=> Chlorobactene | intracellular | - | VAB18032_02430 | -
carotenoid beta-end group lyase (decyclizing) | lycopene <=> gamma-carotene | intracellular | 5.5.1.19 | VAB18032_21040 | -
carotenoid beta-end group lyase (decyclizing) | delta-carotene <=> alpha-carotene | intracellular | 5.5.1.-, 5.5.1.19 | VAB18032_21040 | -
Geranylgeranyl-diphosphate:geranylgeranyl-diphosphate geranylgeranyltransferase | 2 Geranylgeranyl diphosphate <=> diphosphate(3-) + (1R,2R,3R)-prephytoene diphosphate | intracellular | 2.5.1.32, 2.5.1.99 | VAB18032_05475 | -
prephytoene diphosphate:geranylgeranyl-diphosphate geranylgeranyltransferase | diphosphate(3-) + 15-cis-phytoene <=> (1R,2R,3R)-prephytoene diphosphate | intracellular | 2.5.1.32 | VAB18032_05475 | -
prephytoene diphosphate:geranylgeranyl-diphosphate geranylgeranyltransferase | diphosphate(3-) + all-trans-phytoene <=> (1R,2R,3R)-prephytoene diphosphate | intracellular | 2.5.1.32, 2.5.1.99 | VAB18032_05475 or MetaCyc_GI1P_202_MONOMER | -
farnesyl-diphosphate:farnesyl-diphosphate farnesyltransferase | 2 Farnesyl diphosphate <=> diphosphate(3-) + presqualene diphosphate | intracellular | 2.5.1.-, 2.5.1.103, 2.5.1.21, 2.5.1.96 | MetaCyc_GI1P_202_MONOMER | -
15-cis-phytoene:acceptor oxidoreductase | 15-cis-phytoene + an oxidized electron acceptor <=> all-trans-phytofluene + AH2 | intracellular | 1.3.99.-, 1.3.99.28, 1.3.99.29, 1.3.99.30, 1.3.99.31 | MetaCyc_GI1P_200_MONOMER or MetaCyc_GI1P_4472_MONOMER | -
R07537 | reduced ferredoxin + spheroidene + dioxygen <=> oxidized ferredoxin + H2O + spheroiden-2-one | intracellular | 1.14.15.9 | MetaCyc_GI1P_4468_MONOMER | -
S-adenosyl-L-methionine:demethylspheroidene O-methyltransferase | H(+) + S-adenosyl-L-homocysteine + spheroidene <=> S-adenosyl-L-methionine + demethylspheroidene | intracellular | 2.1.1.210 | - | -
demethylspheroidene O-methyltransferase | H(+) + S-adenosyl-L-homocysteine + methoxyneurosporene <=> S-adenosyl-L-methionine + 1-hydroxyneurosporene | intracellular | 2.1.1.-, 2.1.1.210 | - | -
lycopene hydro-lyase (1-hydroxy-1,2-dihydrolycopene-forming) | H2O + neurosporene <=> 1-hydroxyneurosporene | intracellular | 4.2.1.131 | - | -

Genes: VAB18032_02430, VAB18032_21040, VAB18032_05475, MetaCyc_GI1P_202_MONOMER, MetaCyc_GI1P_200_MONOMER, MetaCyc_GI1P_4472_MONOMER, MetaCyc_GI1P_4468_MONOMER

Subsystem: Carotenoid biosynthesis